1852390.3 (emmamglass/ProbioticsAndWomensHealth): Caprolactam degradation
Organism: Corynebacterium fournieri
3 reactions and 4 genes.
The model file names no subsystems; reactions are grouped by the subsystem or pathway that their identifiers have in BiGG, VMH, KEGG or MetaCyc, so a group may be only a fragment of its pathway.
The model names genes by KEGG entries, such as nno:NONO_c63960. These are probably homologs, not this organism's own genes.

reaction | equation | compartment | EC | gene rule | PMID
cyclohexanol:NAD+ oxidoreductase | Cyclohexanone + NADH + H+ ⇌ Hexalin + NAD | cytosol | 1.1.1.245, 1.1.1.90 | ag:BAC80215 | -
epsilon-Caprolactone lactonohydrolase | 2-Oxepanone + H2O → 6-Hydroxyhexanoate + H+ | cytosol | 3.1.1.-, 3.1.1.17 | nno:NONO_c63960 | -
N-cyclohexylformamide hydro-lyase | N-Cyclohexylformamide + H+ ⇌ Cyclohexyl isocyanide + H2O | cytosol | 4.2.1.103 | htr:EPV75_06285 or rhz:RHPLAN_36830 | -